A KEGG organism pathway
Organism: Methanosarcina mangrovi (Prokaryotes > Archaea > Methanobacteriota > Methanosarcina)
Projected from a reference pathway through KEGG orthologs, so not all of it need apply to this organism.
Only part of this genome's gene assignments is listed here.

Reactions:
  Hydrogen sulfide => L-Cysteine. O-Acetyl-L-serine + Hydrogen sulfide <=> L-Cysteine + Acetate (R00897, EC 2.5.1.47). Catalysed by cysteine synthase: cysK (ACSAZL_07970).

Name of this pathway: Sulfur cycle - Methanosarcina mangrovi
KEGG pathway mmaj01320
Class: Pathway map
